# Cardiolipin Biosynthesis CL(a-13:0/14:0/i-15:0/18:0) (SMP0675498)

Organism: Rattus norvegicus
Category: Metabolite Pathway / Metabolic
Propagated by homology from SMP0230771

## Description
Cardiolipin (CL) is an important component of the inner mitochondrial membrane where it constitutes about 20% of the total lipid composition. It is essential for the optimal function of numerous enzymes that are involved in mitochondrial energy metabolism (Wikipedia). Cardiolipin biosynthesis occurs mainly in the mitochondria, but there also exists an alternative synthesis route for CDP-diacylglycerol that takes place in the endoplasmic reticulum. This second route may supplement this pathway. All membrane-localized enzymes are coloured dark green in the image. First, dihydroxyacetone phosphate (or glycerone phosphate) from glycolysis is used by the cytosolic enzyme glycerol-3-phosphate dehydrogenase [NAD(+)] to synthesize sn-glycerol 3-phosphate. Second, the mitochondrial outer membrane enzyme glycerol-3-phosphate acyltransferase esterifies an acyl-group to the sn-1 position of sn-glycerol 3-phosphate to form 1-acyl-sn-glycerol 3-phosphate (lysophosphatidic acid or LPA). Third, the enzyme 1-acyl-sn-glycerol-3-phosphate acyltransferase converts LPA into phosphatidic acid (PA or 1,2-diacyl-sn-glycerol 3-phosphate) by esterifying an acyl-group to the sn-2 position of the glycerol backbone. PA is then transferred to the inner mitochondrial membrane to continue cardiolipin synthesis. Fourth, magnesium-dependent phosphatidate cytidylyltransferase catalyzes the conversion of PA into CDP-diacylglycerol. Fifth, CDP-diacylglycerol--glycerol-3-phosphate 3-phosphatidyltransferase synthesizes phosphatidylglycerophosphate (PGP). Sixth, phosphatidylglycerophosphatase and protein-tyrosine phosphatase dephosphorylates PGP to form phosphatidylglycerol (PG). Last, cardiolipin synthase catalyzes the synthesis of cardiolipin by transferring a phosphatidyl group from a second CDP-diacylglycerol to PG. It requires a divalent metal cation cofactor.

## References
PMID 15057822, PMID 22673903, PMID 15489334, PMID 15632090